# Metabolic pathways - Anabaena cylindrica (part 2 of 6)
KEGG pathway acy01100
Organism: Anabaena cylindrica (Prokaryotes > Bacteria > Cyanobacteriota > Anabaena)
Projected from a reference pathway through KEGG orthologs, so not all of it need apply to this organism.

[Glycolysis, core module involving three-carbon compounds (module M00002, complete in this genome)]
2. D-Glyceraldehyde 3-phosphate <=> 3-Phospho-D-glyceroyl phosphate. D-Glyceraldehyde 3-phosphate + Orthophosphate + NAD+ <=> 3-Phospho-D-glyceroyl phosphate + NADH + H+ (R01061, EC 1.2.1.12, 1.2.1.59). Catalysed by glyceraldehyde 3-phosphate dehydrogenase (phosphorylating): Anacy_0503; glyceraldehyde-3-phosphate dehydrogenase (NAD(P)+) (phosphorylating): Anacy_0265. Alternatively: D-Glyceraldehyde 3-phosphate + Orthophosphate + NADP+ <=> 3-Phospho-D-glyceroyl phosphate + NADPH + H+ (R01063, EC 1.2.1.59). Catalysed by glyceraldehyde-3-phosphate dehydrogenase (NAD(P)+) (phosphorylating): Anacy_0265.
3. 3-Phospho-D-glyceroyl phosphate <=> 3-Phospho-D-glycerate. ATP + 3-Phospho-D-glycerate <=> ADP + 3-Phospho-D-glyceroyl phosphate (R01512, EC 2.7.2.3). Catalysed by phosphoglycerate kinase: Anacy_5268.
4. 3-Phospho-D-glycerate <=> 2-Phospho-D-glycerate. 2-Phospho-D-glycerate <=> 3-Phospho-D-glycerate (R01518, EC 5.4.2.12). Catalysed by 2,3-bisphosphoglycerate-independent phosphoglycerate mutase: Anacy_4155.
5. 2-Phospho-D-glycerate <=> Phosphoenolpyruvate. 2-Phospho-D-glycerate <=> Phosphoenolpyruvate + H2O (R00658, EC 4.2.1.11). Catalysed by enolase 1/2/3: Anacy_2676.
6. Phosphoenolpyruvate <=> Pyruvate. ATP + Pyruvate <=> ADP + Phosphoenolpyruvate (R00200, EC 2.7.1.40). Catalysed by pyruvate kinase: Anacy_0502, Anacy_4916.

[UDP-MurNAc biosynthesis, Fru-6P => UDP-MurNAc (module M00995, complete in this genome)]
1. D-Fructose 6-phosphate <=> D-Glucosamine 6-phosphate. L-Glutamine + D-Fructose 6-phosphate <=> L-Glutamate + D-Glucosamine 6-phosphate (R00768, EC 2.6.1.16). Catalysed by glutamine---fructose-6-phosphate transaminase (isomerizing): Anacy_3193.
2. D-Glucosamine 6-phosphate <=> alpha-D-Glucosamine 1-phosphate. alpha-D-Glucosamine 1-phosphate <=> D-Glucosamine 6-phosphate (R02060, EC 5.4.2.10). Catalysed by phosphoglucosamine mutase: Anacy_3845.
3. alpha-D-Glucosamine 1-phosphate <=> N-Acetyl-alpha-D-glucosamine 1-phosphate. Acetyl-CoA + alpha-D-Glucosamine 1-phosphate <=> CoA + N-Acetyl-alpha-D-glucosamine 1-phosphate (R05332, EC 2.3.1.157). Catalysed by bifunctional UDP-N-acetylglucosamine pyrophosphorylase / glucosamine-1-phosphate N-acetyltransferase: Anacy_5533.
4. N-Acetyl-alpha-D-glucosamine 1-phosphate <=> UDP-N-acetyl-alpha-D-glucosamine. UTP + N-Acetyl-alpha-D-glucosamine 1-phosphate <=> Diphosphate + UDP-N-acetyl-alpha-D-glucosamine (R00416, EC 2.7.7.23). Catalysed by bifunctional UDP-N-acetylglucosamine pyrophosphorylase / glucosamine-1-phosphate N-acetyltransferase: Anacy_5533.
5. UDP-N-acetyl-alpha-D-glucosamine <=> UDP-N-acetyl-3-(1-carboxyvinyl)-D-glucosamine. Phosphoenolpyruvate + UDP-N-acetyl-alpha-D-glucosamine <=> UDP-N-acetyl-3-(1-carboxyvinyl)-D-glucosamine + Orthophosphate (R00660, EC 2.5.1.7). Catalysed by UDP-N-acetylglucosamine 1-carboxyvinyltransferase: Anacy_4470.
6. UDP-N-acetyl-3-(1-carboxyvinyl)-D-glucosamine <=> UDP-N-acetylmuramate. UDP-N-acetylmuramate + NAD+ <=> UDP-N-acetyl-3-(1-carboxyvinyl)-D-glucosamine + NADH + H+ (R03191, EC 1.3.1.98). Catalysed by UDP-N-acetylmuramate dehydrogenase: Anacy_0261. Alternatively: UDP-N-acetylmuramate + NADP+ <=> UDP-N-acetyl-3-(1-carboxyvinyl)-D-glucosamine + NADPH + H+ (R03192, EC 1.3.1.98). Catalysed by UDP-N-acetylmuramate dehydrogenase: Anacy_0261.

[Tryptophan biosynthesis, chorismate => tryptophan (module M00023, complete in this genome)]
1. Chorismate <=> Anthranilate. Chorismate + Ammonia <=> Anthranilate + Pyruvate + H2O (R00985, EC 4.1.3.27). Catalysed by anthranilate synthase component I: Anacy_3992; anthranilate synthase component II: Anacy_4672. Alternatively: Chorismate + L-Glutamine <=> Anthranilate + Pyruvate + L-Glutamate (R00986, EC 4.1.3.27). Catalysed by anthranilate synthase component I: Anacy_3992; anthranilate synthase component II: Anacy_4672.
2. Anthranilate <=> N-(5-Phospho-D-ribosyl)anthranilate. N-(5-Phospho-D-ribosyl)anthranilate + Diphosphate <=> Anthranilate + 5-Phospho-alpha-D-ribose 1-diphosphate (R01073, EC 2.4.2.18). Catalysed by anthranilate phosphoribosyltransferase: Anacy_1817.
3. N-(5-Phospho-D-ribosyl)anthranilate <=> 1-(2-Carboxyphenylamino)-1-deoxy-D-ribulose 5-phosphate (R03509, EC 5.3.1.24). Catalysed by phosphoribosylanthranilate isomerase: Anacy_3398.
4. 1-(2-Carboxyphenylamino)-1-deoxy-D-ribulose 5-phosphate <=> Indoleglycerol phosphate. 1-(2-Carboxyphenylamino)-1-deoxy-D-ribulose 5-phosphate <=> Indoleglycerol phosphate + CO2 + H2O (R03508, EC 4.1.1.48). Catalysed by indole-3-glycerol phosphate synthase: Anacy_0640, Anacy_3582.
5. Indoleglycerol phosphate <=> L-Tryptophan. L-Serine + Indoleglycerol phosphate <=> L-Tryptophan + D-Glyceraldehyde 3-phosphate + H2O (R02722, EC 4.2.1.20). Catalysed by tryptophan synthase alpha chain: Anacy_4144; tryptophan synthase beta chain: Anacy_0333.

[Threonine biosynthesis, aspartate => homoserine => threonine (module M00018, complete in this genome)]
1. L-Aspartate <=> 4-Phospho-L-aspartate. Reaction R00480 (Anacy_3140), as in step 1 of module M00527.
2. 4-Phospho-L-aspartate <=> L-Aspartate 4-semialdehyde. Reaction R02291 (Anacy_5577), as in step 2 of module M00527.
3. L-Aspartate 4-semialdehyde <=> L-Homoserine. L-Homoserine + NAD+ <=> L-Aspartate 4-semialdehyde + NADH + H+ (R01773, EC 1.1.1.3). Catalysed by homoserine dehydrogenase: Anacy_2368. Alternatively: L-Homoserine + NADP+ <=> L-Aspartate 4-semialdehyde + NADPH + H+ (R01775, EC 1.1.1.3). Catalysed by homoserine dehydrogenase: Anacy_2368.
4. L-Homoserine <=> O-Phospho-L-homoserine. ATP + L-Homoserine <=> ADP + O-Phospho-L-homoserine (R01771, EC 2.7.1.39). Catalysed by homoserine kinase: Anacy_4031.
5. O-Phospho-L-homoserine <=> L-Threonine. O-Phospho-L-homoserine + H2O <=> L-Threonine + Orthophosphate (R01466, EC 4.2.3.1). Catalysed by threonine synthase: Anacy_2253, Anacy_5356.

[Trehalose biosynthesis, D-glucose-1P => trehalose (module M00565, complete in this genome)]
1. D-Glucose 1-phosphate <=> ADP-glucose. ATP + D-Glucose 1-phosphate <=> Diphosphate + ADP-glucose (R00948, EC 2.7.7.27). Catalysed by glucose-1-phosphate adenylyltransferase: Anacy_3317.
2. ADP-glucose <=> Amylose. ADP-glucose + Amylose <=> ADP + Amylose (R02421, EC 2.4.1.21). Catalysed by starch synthase: Anacy_1696, Anacy_5244.
3. Amylose <=> Starch (R02110, EC 2.4.1.18). Catalysed by 1,4-alpha-glucan branching enzyme: Anacy_4328, Anacy_4740; 1,4-alpha-glucan branching enzyme: Anacy_4357.
4. Starch <=> Maltodextrin. Starch + n H2O <=> (n+1) Maltodextrin (R11261, EC 3.2.1.68). Catalysed by isoamylase: Anacy_2311.
5. Maltodextrin <=> 1-alpha-D-[(1->4)-alpha-D-Glucosyl](n-1)-alpha-D-glucopyranoside (R01824, EC 5.4.99.15). Catalysed by (1->4)-alpha-D-glucan 1-alpha-D-glucosylmutase: Anacy_1192.
6. 1-alpha-D-[(1->4)-alpha-D-Glucosyl](n-1)-alpha-D-glucopyranoside <=> alpha,alpha-Trehalose. 1-alpha-D-[(1->4)-alpha-D-Glucosyl](n-1)-alpha-D-glucopyranoside + H2O <=> alpha,alpha-Trehalose + Maltodextrin (R11256, EC 3.2.1.141). Catalysed by maltooligosyltrehalose trehalohydrolase: Anacy_1193.

[Ornithine-ammonia cycle (module M00978, complete in this genome)]
1. Ammonia <=> L-Glutamine. ATP + L-Glutamate + Ammonia <=> ADP + Orthophosphate + L-Glutamine (R00253, EC 6.3.1.2). Catalysed by glutamine synthetase: Anacy_0306.
2. L-Glutamine <=> Carbamoyl phosphate. 2 ATP + L-Glutamine + HCO3- + H2O <=> 2 ADP + Orthophosphate + L-Glutamate + Carbamoyl phosphate (R00575, EC 6.3.5.5). Catalysed by carbamoyl-phosphate synthase large subunit: Anacy_1444, Anacy_2690; carbamoyl-phosphate synthase small subunit: Anacy_3643.
3. Carbamoyl phosphate <=> L-Citrulline. Carbamoyl phosphate + L-Ornithine <=> Orthophosphate + L-Citrulline (R01398, EC 2.1.3.3). Catalysed by ornithine carbamoyltransferase: Anacy_4845.
4. L-Citrulline <=> N-(L-Arginino)succinate. ATP + L-Citrulline + L-Aspartate <=> AMP + Diphosphate + N-(L-Arginino)succinate (R01954, EC 6.3.4.5). Catalysed by argininosuccinate synthase: Anacy_3806.
5. N-(L-Arginino)succinate <=> L-Arginine. N-(L-Arginino)succinate <=> Fumarate + L-Arginine (R01086, EC 4.3.2.1). Catalysed by argininosuccinate lyase: Anacy_2640.
6. L-Arginine <=> CO2 + Ammonia. L-Arginine + 2 H2O <=> L-Ornithine + CO2 + 2 Ammonia (R13308, EC 3.5.3.27). Catalysed by arginine dihydrolase / ornithine cyclodeaminase: Anacy_0717.

[Ornithine biosynthesis, glutamate => ornithine (module M00028, complete in this genome)]
1. L-Glutamate <=> N-Acetyl-L-glutamate. Acetyl-CoA + L-Glutamate <=> CoA + N-Acetyl-L-glutamate (R00259, EC 2.3.1.1). Catalysed by glutamate N-acetyltransferase / amino-acid N-acetyltransferase: Anacy_5591.
2. N-Acetyl-L-glutamate <=> N-Acetyl-L-glutamate 5-phosphate. ATP + N-Acetyl-L-glutamate <=> ADP + N-Acetyl-L-glutamate 5-phosphate (R02649, EC 2.7.2.8). Catalysed by acetylglutamate kinase: Anacy_2951.
3. N-Acetyl-L-glutamate 5-phosphate <=> N-Acetyl-L-glutamate 5-semialdehyde. N-Acetyl-L-glutamate 5-semialdehyde + Orthophosphate + NADP+ <=> N-Acetyl-L-glutamate 5-phosphate + NADPH + H+ (R03443, EC 1.2.1.38). Catalysed by N-acetyl-gamma-glutamyl-phosphate reductase: Anacy_2677.
4. N-Acetyl-L-glutamate 5-semialdehyde <=> N-Acetylornithine. N-Acetylornithine + 2-Oxoglutarate <=> N-Acetyl-L-glutamate 5-semialdehyde + L-Glutamate (R02283, EC 2.6.1.11). Catalysed by acetylornithine/N-succinyldiaminopimelate aminotransferase: Anacy_3308.
5. N-Acetylornithine <=> L-Ornithine. N-Acetylornithine + L-Glutamate <=> L-Ornithine + N-Acetyl-L-glutamate (R02282, EC 2.3.1.35). Catalysed by glutamate N-acetyltransferase / amino-acid N-acetyltransferase: Anacy_5591.

[Guanine ribonucleotide biosynthesis, IMP => GDP,GTP (module M00050, complete in this genome)]
1. IMP <=> Xanthosine 5'-phosphate. IMP + NAD+ + H2O <=> Xanthosine 5'-phosphate + NADH + H+ (R01130, EC 1.1.1.205). Catalysed by IMP dehydrogenase: Anacy_5167.
2. Xanthosine 5'-phosphate <=> GMP. ATP + Xanthosine 5'-phosphate + Ammonia <=> AMP + Diphosphate + GMP (R01230, EC 6.3.5.2). Catalysed by GMP synthase (glutamine-hydrolysing): Anacy_4121. Alternatively: ATP + Xanthosine 5'-phosphate + L-Glutamine + H2O <=> AMP + Diphosphate + GMP + L-Glutamate (R01231, EC 6.3.5.2). Catalysed by GMP synthase (glutamine-hydrolysing): Anacy_4121.
3. GMP <=> GDP. ATP + GMP <=> ADP + GDP (R00332, EC 2.7.4.8). Catalysed by guanylate kinase: Anacy_0560.
4. GDP <=> GTP. ATP + GDP <=> ADP + GTP (R00330, EC 2.7.4.6). Catalysed by nucleoside-diphosphate kinase: Anacy_2960.

[Pyrimidine ribonucleotide biosynthesis, UMP => UDP/UTP,CDP/CTP (module M00052, complete in this genome)]
1. UMP <=> UDP. ATP + UMP <=> ADP + UDP (R00158, EC 2.7.4.22). Catalysed by uridylate kinase: Anacy_0413.
2. UDP <=> UTP. ATP + UDP <=> ADP + UTP (R00156, EC 2.7.4.6). Catalysed by nucleoside-diphosphate kinase: Anacy_2960.
3. UTP <=> CTP. ATP + UTP + Ammonia <=> ADP + Orthophosphate + CTP (R00571, EC 6.3.4.2). Catalysed by CTP synthase: Anacy_1457. Alternatively: ATP + UTP + L-Glutamine + H2O <=> ADP + Orthophosphate + CTP + L-Glutamate (R00573, EC 6.3.4.2). Catalysed by CTP synthase: Anacy_1457.
4. CTP <=> CDP. ATP + CDP <=> ADP + CTP (R00570, EC 2.7.4.6). Catalysed by nucleoside-diphosphate kinase: Anacy_2960.

[Pentose phosphate pathway, oxidative phase, glucose-6P => ribulose-5P (module M00006, complete in this genome)]
1. beta-D-Glucose 6-phosphate <=> D-Glucono-1,5-lactone 6-phosphate. beta-D-Glucose 6-phosphate + NADP+ <=> D-Glucono-1,5-lactone 6-phosphate + NADPH + H+ (R02736, EC 1.1.1.363, 1.1.1.49). Catalysed by glucose-6-phosphate 1-dehydrogenase: Anacy_1024. Alternatively: beta-D-Glucose 6-phosphate + NAD+ <=> D-Glucono-1,5-lactone 6-phosphate + NADH + H+ (R10907, EC 1.1.1.363). Catalysed by glucose-6-phosphate 1-dehydrogenase: Anacy_1024.
2. D-Glucono-1,5-lactone 6-phosphate <=> 6-Phospho-D-gluconate. D-Glucono-1,5-lactone 6-phosphate + H2O <=> 6-Phospho-D-gluconate (R02035, EC 3.1.1.31). Catalysed by 6-phosphogluconolactonase: Anacy_2302.
3. 6-Phospho-D-gluconate <=> D-Ribulose 5-phosphate. 6-Phospho-D-gluconate + NADP+ <=> D-Ribulose 5-phosphate + CO2 + NADPH + H+ (R01528, EC 1.1.1.44). Catalysed by 6-phosphogluconate dehydrogenase: Anacy_1614. Alternatively: 6-Phospho-D-gluconate + NAD+ <=> D-Ribulose 5-phosphate + CO2 + NADH + H+ (R10221, EC 1.1.1.343). Catalysed by 6-phosphogluconate dehydrogenase: Anacy_1614.

[NAD biosynthesis, aspartate => quinolinate => NAD (module M00115, complete in this genome)]
1. L-Aspartate <=> Iminoaspartate. L-Aspartate + Oxygen <=> Iminoaspartate + Hydrogen peroxide (R00481, EC 1.4.3.16). Catalysed by L-aspartate oxidase: Anacy_4876.
2. Iminoaspartate <=> Quinolinate. Quinolinate + 2 H2O + Orthophosphate <=> Iminoaspartate + Glycerone phosphate (R04292, EC 2.5.1.72). Catalysed by quinolinate synthase: Anacy_1111.
3. Quinolinate <=> Nicotinate D-ribonucleotide. Nicotinate D-ribonucleotide + Diphosphate + CO2 <=> Quinolinate + 5-Phospho-alpha-D-ribose 1-diphosphate (R03348, EC 2.4.2.19). Catalysed by nicotinate-nucleotide pyrophosphorylase (carboxylating): Anacy_1478.
4. Nicotinate D-ribonucleotide <=> Deamino-NAD+. ATP + Nicotinate D-ribonucleotide <=> Diphosphate + Deamino-NAD+ (R03005, EC 2.7.7.1, 2.7.7.18). Catalysed by nicotinate-nucleotide adenylyltransferase: Anacy_0264, Anacy_1670; HTH-type transcriptional regulator, transcriptional repressor of NAD biosynthesis genes: Anacy_0054.
5. Deamino-NAD+ <=> NAD+. ATP + Deamino-NAD+ + L-Glutamine + H2O <=> AMP + Diphosphate + NAD+ + L-Glutamate (R00257, EC 6.3.5.1). Catalysed by NAD+ synthase (glutamine-hydrolysing): Anacy_1672.

[Pantothenate biosynthesis, valine/L-aspartate => pantothenate (module M00119, complete in this genome)]
1. L-Valine <=> 3-Methyl-2-oxobutanoic acid. Reaction R01214 (Anacy_3718), as in step 5 of module M00019.
2. 3-Methyl-2-oxobutanoic acid <=> 2-Dehydropantoate. 5,10-Methylenetetrahydrofolate + 3-Methyl-2-oxobutanoic acid + H2O <=> Tetrahydrofolate + 2-Dehydropantoate (R01226, EC 2.1.2.11). Catalysed by 3-methyl-2-oxobutanoate hydroxymethyltransferase: Anacy_0027.
3. 2-Dehydropantoate <=> (R)-Pantoate. (R)-Pantoate + NADP+ <=> 2-Dehydropantoate + NADPH + H+ (R02472, EC 1.1.1.169). Catalysed by 2-dehydropantoate 2-reductase: Anacy_2269, Anacy_5623.
4. New starting compound: L-Aspartate <=> beta-Alanine. L-Aspartate <=> beta-Alanine + CO2 (R00489, EC 4.1.1.11). Catalysed by aspartate 1-decarboxylase: Anacy_1518.
5. (R)-Pantoate + beta-Alanine <=> Pantothenate. ATP + (R)-Pantoate + beta-Alanine <=> AMP + Diphosphate + Pantothenate (R02473, EC 6.3.2.1). Catalysed by pantoate ligase / CMP/dCMP kinase: Anacy_0164.

[Coenzyme A biosynthesis, pantothenate => CoA (module M00120, complete in this genome)]
1. Pantothenate <=> D-4'-Phosphopantothenate. ATP + Pantothenate <=> ADP + D-4'-Phosphopantothenate (R03018, EC 2.7.1.33). Catalysed by type III pantothenate kinase: Anacy_2634.
2. D-4'-Phosphopantothenate <=> (R)-4'-Phosphopantothenoyl-L-cysteine. CTP + D-4'-Phosphopantothenate + L-Cysteine <=> CMP + Diphosphate + (R)-4'-Phosphopantothenoyl-L-cysteine (R04231, EC 6.3.2.5). Catalysed by phosphopantothenoylcysteine decarboxylase / phosphopantothenate---cysteine ligase: Anacy_0363.
3. (R)-4'-Phosphopantothenoyl-L-cysteine <=> Pantetheine 4'-phosphate. (R)-4'-Phosphopantothenoyl-L-cysteine <=> Pantetheine 4'-phosphate + CO2 (R03269, EC 4.1.1.36). Catalysed by phosphopantothenoylcysteine decarboxylase / phosphopantothenate---cysteine ligase: Anacy_0363.
4. Pantetheine 4'-phosphate <=> Dephospho-CoA. ATP + Pantetheine 4'-phosphate <=> Diphosphate + Dephospho-CoA (R03035, EC 2.7.7.3). Catalysed by pantetheine-phosphate adenylyltransferase: Anacy_1561.
5. Dephospho-CoA <=> CoA. ATP + Dephospho-CoA <=> ADP + CoA (R00130, EC 2.7.1.24). Catalysed by dephospho-CoA kinase: Anacy_5293.

[Molybdenum cofactor biosynthesis, GTP => molybdenum cofactor (module M00880, complete in this genome)]
1. GTP <=> (8S)-3',8-Cyclo-7,8-dihydroguanosine 5'-triphosphate. GTP + S-Adenosyl-L-methionine + Reduced acceptor <=> (8S)-3',8-Cyclo-7,8-dihydroguanosine 5'-triphosphate + 5'-Deoxyadenosine + L-Methionine + Acceptor (R09394, EC 4.1.99.22). Catalysed by GTP 3',8-cyclase: Anacy_0256.
2. (8S)-3',8-Cyclo-7,8-dihydroguanosine 5'-triphosphate <=> Precursor Z. (8S)-3',8-Cyclo-7,8-dihydroguanosine 5'-triphosphate + H2O <=> Precursor Z + Diphosphate (R11372, EC 4.6.1.17). Catalysed by cyclic pyranopterin monophosphate synthase: Anacy_3828.
3. Precursor Z <=> Molybdopterin. Precursor Z + 2 Thiocarboxy-[sulfur-carrier protein] <=> Molybdopterin + 2 Sulfur-carrier protein (R09395, EC 2.8.1.12). Catalysed by molybdopterin synthase catalytic subunit: Anacy_3565.
4. Molybdopterin <=> Adenylated molybdopterin. ATP + Molybdopterin <=> Diphosphate + Adenylated molybdopterin (R09726, EC 2.7.7.75). Catalysed by molybdopterin adenylyltransferase: Anacy_1579.
5. Adenylated molybdopterin <=> Molybdoenzyme molybdenum cofactor. Adenylated molybdopterin + Molybdate <=> Molybdoenzyme molybdenum cofactor + AMP + H2O (R09735, EC 2.10.1.1). Catalysed by molybdopterin molybdotransferase: Anacy_5221.

[Biotin biosynthesis, BioU pathway, pimeloyl-ACP/CoA => biotin (module M00950, complete in this genome)]
1. Pimeloyl-[acyl-carrier protein] <=> 8-Amino-7-oxononanoate. Pimeloyl-[acyl-carrier protein] + L-Alanine <=> 8-Amino-7-oxononanoate + Acyl-carrier protein + CO2 (R10124, EC 2.3.1.47). Catalysed by 8-amino-7-oxononanoate synthase: Anacy_4435.
2. New starting compound: Pimeloyl-CoA <=> 8-Amino-7-oxononanoate. Pimeloyl-CoA + L-Alanine <=> 8-Amino-7-oxononanoate + CoA + CO2 (R03210, EC 2.3.1.47). Catalysed by 8-amino-7-oxononanoate synthase: Anacy_4435.
3. 8-Amino-7-oxononanoate <=> 8-Amino-7-(carboxyamino)nonanoate. 8-Amino-7-oxononanoate + Protein lysine + CO2 <=> 8-Amino-7-(carboxyamino)nonanoate + [Protein]-(S)-2-amino-6-oxohexanoate (R12935, EC 2.6.1.121). Catalysed by 8-amino-7-oxononanoate carboxylating dehydrogenase: Anacy_4347.
4. 8-Amino-7-(carboxyamino)nonanoate <=> Dethiobiotin. 8-Amino-7-(carboxyamino)nonanoate + ATP <=> Dethiobiotin + ADP + Orthophosphate (R12934, EC 6.3.3.3). Catalysed by dethiobiotin synthetase: Anacy_4577.
5. Dethiobiotin <=> Biotin. Dethiobiotin + Sulfur donor + 2 S-Adenosyl-L-methionine + 2 e- + 2 H+ <=> Biotin + 2 L-Methionine + 2 5'-Deoxyadenosine (R01078, EC 2.8.1.6). Catalysed by biotin synthase: Anacy_3353.

[GDP-D-Rha4N biosynthesis, Fru-6P => GDP-D-Rha4N (module M01006, complete in this genome)]
1. D-Fructose 6-phosphate <=> D-Mannose 6-phosphate. D-Mannose 6-phosphate <=> D-Fructose 6-phosphate (R00772, EC 5.3.1.8). Catalysed by mannose-6-phosphate isomerase: Anacy_2492, Anacy_4868.
2. D-Mannose 6-phosphate <=> D-Mannose 1-phosphate (R01818, EC 5.4.2.8). Catalysed by mannose-1-phosphate guanylyltransferase / phosphomannomutase: Anacy_0322.
3. D-Mannose 1-phosphate <=> GDP-mannose. GTP + D-Mannose 1-phosphate <=> Diphosphate + GDP-mannose (R00885, EC 2.7.7.13). Catalysed by mannose-1-phosphate guanylyltransferase: Anacy_2958; mannose-1-phosphate guanylyltransferase: Anacy_2383; mannose-1-phosphate guanylyltransferase / phosphomannomutase: Anacy_0322.
4. GDP-mannose <=> GDP-4-dehydro-6-deoxy-D-mannose. GDP-mannose <=> GDP-4-dehydro-6-deoxy-D-mannose + H2O (R00888, EC 4.2.1.47). Catalysed by GDPmannose 4,6-dehydratase: Anacy_1605, Anacy_4761.
5. GDP-4-dehydro-6-deoxy-D-mannose <=> GDP-4-amino-4,6-dideoxy-alpha-D-mannose. GDP-4-amino-4,6-dideoxy-alpha-D-mannose + 2-Oxoglutarate <=> GDP-4-dehydro-6-deoxy-D-mannose + L-Glutamate (R10460, EC 2.6.1.102). Catalysed by perosamine synthetase: Anacy_1440, Anacy_6111.

[Adenine ribonucleotide biosynthesis, IMP => ADP,ATP (module M00049, complete in this genome)]
1. IMP <=> N6-(1,2-Dicarboxyethyl)-AMP. GTP + IMP + L-Aspartate <=> GDP + Orthophosphate + N6-(1,2-Dicarboxyethyl)-AMP (R01135, EC 6.3.4.4). Catalysed by adenylosuccinate synthase: Anacy_3890.
2. N6-(1,2-Dicarboxyethyl)-AMP <=> AMP. N6-(1,2-Dicarboxyethyl)-AMP <=> Fumarate + AMP (R01083, EC 4.3.2.2). Catalysed by adenylosuccinate lyase: Anacy_4702.
3. AMP <=> ADP. ATP + AMP <=> 2 ADP (R00127, EC 2.7.4.3). Catalysed by adenylate kinase: Anacy_2299, Anacy_3938.
4. ADP <=> ATP. ATP + NDP <=> ADP + Nucleoside triphosphate (R00331, EC 2.7.4.6). Catalysed by nucleoside-diphosphate kinase: Anacy_2960.

[Pentose phosphate pathway, non-oxidative phase, fructose-6P => ribose-5P (module M00007, complete in this genome)]
1. D-Fructose 6-phosphate + D-Glyceraldehyde 3-phosphate <=> D-Erythrose 4-phosphate + D-Xylulose 5-phosphate (R01067, EC 2.2.1.1). Catalysed by transketolase: Anacy_1061, Anacy_4172.
2. D-Erythrose 4-phosphate + D-Fructose 6-phosphate <=> Sedoheptulose 7-phosphate + D-Glyceraldehyde 3-phosphate. Sedoheptulose 7-phosphate + D-Glyceraldehyde 3-phosphate <=> D-Erythrose 4-phosphate + D-Fructose 6-phosphate (R08575, EC 2.2.1.2). Catalysed by transaldolase: Anacy_0501, Anacy_1023.
3. Sedoheptulose 7-phosphate + D-Glyceraldehyde 3-phosphate <=> D-Ribose 5-phosphate + D-Xylulose 5-phosphate (R01641, EC 2.2.1.1). Catalysed by transketolase: Anacy_1061, Anacy_4172.
4. D-Xylulose 5-phosphate <=> D-Ribulose 5-phosphate. D-Ribulose 5-phosphate <=> D-Xylulose 5-phosphate (R01529, EC 5.1.3.1). Catalysed by ribulose-phosphate 3-epimerase: Anacy_1657.
5. D-Ribulose 5-phosphate <=> D-Ribose 5-phosphate. Reaction R01056. No gene is listed for this step.

[Assimilatory sulfate reduction, sulfate => H2S (module M00176, complete in this genome)]
1. Sulfate <=> Adenylyl sulfate. ATP + Sulfate <=> Diphosphate + Adenylyl sulfate (R00529, EC 2.7.7.4). Catalysed by sulfate adenylyltransferase: Anacy_2701.
2. Adenylyl sulfate <=> 3'-Phosphoadenylyl sulfate. ATP + Adenylyl sulfate <=> ADP + 3'-Phosphoadenylyl sulfate (R00509, EC 2.7.1.25). Catalysed by adenylylsulfate kinase: Anacy_3792.
3. 3'-Phosphoadenylyl sulfate <=> Sulfite. Thioredoxin + 3'-Phosphoadenylyl sulfate <=> Thioredoxin disulfide + Sulfite + Adenosine 3',5'-bisphosphate (R02021, EC 1.8.4.8). Catalysed by phosphoadenosine phosphosulfate reductase: Anacy_4721.
4. Sulfite <=> Hydrogen sulfide. Hydrogen sulfide + 6 Oxidized ferredoxin + 3 H2O <=> Sulfite + 6 Reduced ferredoxin + 6 H+ (R00859, EC 1.8.7.1). Catalysed by sulfite reductase (ferredoxin): Anacy_5605.

[Glycine cleavage system (module M00621, complete in this genome)]
1. Glycine + Lipoylprotein <=> [Protein]-S8-aminomethyldihydrolipoyllysine + CO2 (R03425, EC 1.4.4.2). Catalysed by glycine cleavage system P protein (glycine dehydrogenase): Anacy_0638.
2. [Protein]-S8-aminomethyldihydrolipoyllysine + Tetrahydrofolate <=> Dihydrolipoylprotein + 5,10-Methylenetetrahydrofolate + Ammonia (R04125, EC 2.1.2.10). Catalysed by glycine cleavage system T protein (aminomethyltransferase): Anacy_0772.
3. Dihydrolipoylprotein <=> Lipoylprotein. Dihydrolipoylprotein + NAD+ <=> Lipoylprotein + NADH + H+ (R03815, EC 1.8.1.4). Catalysed by dihydrolipoyl dehydrogenase: Anacy_3581.
4. From the substrate of step 2: Glycine + Tetrahydrofolate <=> Ammonia + 5,10-Methylenetetrahydrofolate. Glycine + Tetrahydrofolate + NAD+ <=> 5,10-Methylenetetrahydrofolate + Ammonia + CO2 + NADH + H+ (R01221, EC 1.4.1.27). Catalysed by glycine cleavage system P protein (glycine dehydrogenase): Anacy_0638; dihydrolipoyl dehydrogenase: Anacy_3581; glycine cleavage system T protein (aminomethyltransferase): Anacy_0772; glycine cleavage system H protein: Anacy_0773.

[Leucine biosynthesis, 2-oxoisovalerate => 2-oxoisocaproate (module M00432, complete in this genome)]
1. 3-Methyl-2-oxobutanoic acid + Acetyl-CoA <=> alpha-Isopropylmalate. alpha-Isopropylmalate + CoA <=> Acetyl-CoA + 3-Methyl-2-oxobutanoic acid + H2O (R01213, EC 2.3.3.13). Catalysed by 2-isopropylmalate synthase: Anacy_0912, Anacy_5108.
2. alpha-Isopropylmalate => (2R,3S)-3-Isopropylmalate. alpha-Isopropylmalate <=> 2-Isopropylmaleate + H2O (R03968, EC 4.2.1.33). Catalysed by 3-isopropylmalate/(R)-2-methylmalate dehydratase large subunit: Anacy_5374; 3-isopropylmalate/(R)-2-methylmalate dehydratase small subunit: Anacy_5373. Then: (2R,3S)-3-Isopropylmalate <=> 2-Isopropylmaleate + H2O (R04001, EC 4.2.1.33). Catalysed by 3-isopropylmalate/(R)-2-methylmalate dehydratase large subunit: Anacy_5374; 3-isopropylmalate/(R)-2-methylmalate dehydratase small subunit: Anacy_5373.
3. (2R,3S)-3-Isopropylmalate <=> 4-Methyl-2-oxopentanoate. (2R,3S)-3-Isopropylmalate + NAD+ <=> (2S)-2-Isopropyl-3-oxosuccinate + NADH + H+ (R04426, EC 1.1.1.85). Catalysed by 3-isopropylmalate dehydrogenase: Anacy_1848. Then: 4-Methyl-2-oxopentanoate + CO2 <=> (2S)-2-Isopropyl-3-oxosuccinate (R01652). Non-enzymatic.

[Pyruvate oxidation, pyruvate => acetyl-CoA (module M00307, complete in this genome)]
1. Pyruvate + Thiamin diphosphate => 2-(alpha-Hydroxyethyl)thiamine diphosphate. Pyruvate + Thiamin diphosphate <=> 2-(alpha-Hydroxyethyl)thiamine diphosphate + CO2 (R00014, EC 1.2.4.1, 2.2.1.6). Catalysed by pyruvate dehydrogenase E1 component subunit alpha: Anacy_1074; pyruvate dehydrogenase E1 component subunit beta: Anacy_1419; acetolactate synthase I/II/III large subunit: Anacy_1290, Anacy_1826, Anacy_3587; acetolactate synthase I/III small subunit: Anacy_1050.
2. 2-(alpha-Hydroxyethyl)thiamine diphosphate + Enzyme N6-(lipoyl)lysine <=> [Dihydrolipoyllysine-residue acetyltransferase] S-acetyldihydrolipoyllysine + Thiamin diphosphate (R03270, EC 1.2.4.1). Catalysed by pyruvate dehydrogenase E1 component subunit alpha: Anacy_1074; pyruvate dehydrogenase E1 component subunit beta: Anacy_1419.
3. [Dihydrolipoyllysine-residue acetyltransferase] S-acetyldihydrolipoyllysine => Acetyl-CoA + Enzyme N6-(dihydrolipoyl)lysine. Acetyl-CoA + Enzyme N6-(dihydrolipoyl)lysine <=> CoA + [Dihydrolipoyllysine-residue acetyltransferase] S-acetyldihydrolipoyllysine (R02569, EC 2.3.1.12). Catalysed by pyruvate dehydrogenase E2 component (dihydrolipoyllysine-residue acetyltransferase): Anacy_0663.
  Alternative to steps 1-3: Pyruvate <=> Acetyl-CoA. Pyruvate + CoA + NAD+ <=> Acetyl-CoA + CO2 + NADH + H+ (R00209, EC 1.2.1.104). Catalysed by pyruvate dehydrogenase E1 component subunit alpha: Anacy_1074; pyruvate dehydrogenase E1 component subunit beta: Anacy_1419; dihydrolipoyl dehydrogenase: Anacy_3581; pyruvate dehydrogenase E2 component (dihydrolipoyllysine-residue acetyltransferase): Anacy_0663. Alternatively: 2 Reduced ferredoxin + Acetyl-CoA + CO2 + 2 H+ <=> 2 Oxidized ferredoxin + Pyruvate + CoA (R01196, EC 1.2.7.1). Catalysed by pyruvate-ferredoxin/flavodoxin oxidoreductase: Anacy_0789. Alternatively: Pyruvate + CoA + Oxidized flavodoxin <=> Acetyl-CoA + CO2 + Reduced flavodoxin (R10866, EC 1.2.8.1). Catalysed by pyruvate-ferredoxin/flavodoxin oxidoreductase: Anacy_0789.
4. Enzyme N6-(dihydrolipoyl)lysine <=> Enzyme N6-(lipoyl)lysine. Enzyme N6-(dihydrolipoyl)lysine + NAD+ <=> Enzyme N6-(lipoyl)lysine + NADH + H+ (R07618, EC 1.8.1.4). Catalysed by dihydrolipoyl dehydrogenase: Anacy_3581.

[Lipoic acid biosynthesis, plants and bacteria, octanoyl-ACP => dihydrolipoyl-E2/H (module M00881, complete in this genome)]
1. Octanoyl-[acp] <=> [Lipoyl-carrier protein E2]-N6-octanoyl-L-lysine. Octanoyl-[acp] + Lipoyl-carrier protein E2 <=> [Lipoyl-carrier protein E2]-N6-octanoyl-L-lysine + Acyl-carrier protein (R12427, EC 2.3.1.181). Catalysed by lipoyl(octanoyl) transferase: Anacy_4723.
2. [Lipoyl-carrier protein E2]-N6-octanoyl-L-lysine <=> Enzyme N6-(dihydrolipoyl)lysine. [Lipoyl-carrier protein E2]-N6-octanoyl-L-lysine + [Fe-S] cluster scaffold protein carrying a [4Fe-4S]2+ cluster + 2 S-Adenosyl-L-methionine + 2 Reduced [2Fe-2S] ferredoxin + 8 H+ <=> Enzyme N6-(dihydrolipoyl)lysine + [Fe-S] cluster scaffold protein + 2 Hydrogen sulfide + 4 Fe2+ + 2 L-Methionine + 2 5'-Deoxyadenosine + 2 Oxidized [2Fe-2S] ferredoxin (R12423, EC 2.8.1.8). Catalysed by lipoyl synthase: Anacy_2897, Anacy_4820.
3. From the substrate of step 1: Octanoyl-[acp] <=> [Glycine cleavage system H]-N6-octanoyl-L-lysine. Octanoyl-[acp] + Glycine cleavage system H <=> [Glycine cleavage system H]-N6-octanoyl-L-lysine + Acyl-carrier protein (R12428, EC 2.3.1.181). Catalysed by lipoyl(octanoyl) transferase: Anacy_4723.
4. [Glycine cleavage system H]-N6-octanoyl-L-lysine <=> Dihydrolipoylprotein. [Glycine cleavage system H]-N6-octanoyl-L-lysine + [Fe-S] cluster scaffold protein carrying a [4Fe-4S]2+ cluster + 2 S-Adenosyl-L-methionine + 2 Reduced [2Fe-2S] ferredoxin + 8 H+ <=> Dihydrolipoylprotein + [Fe-S] cluster scaffold protein + 2 Hydrogen sulfide + 4 Fe2+ + 2 L-Methionine + 2 5'-Deoxyadenosine + 2 Oxidized [2Fe-2S] ferredoxin (R12424, EC 2.8.1.8). Catalysed by lipoyl synthase: Anacy_2897, Anacy_4820.

[Zeaxanthin biosynthesis, lycopene => beta-carotene => zeaxanthin (module M01045, complete in this genome)]
1. Lycopene <=> gamma-Carotene (R05341, EC 5.5.1.19). Catalysed by lycopene cyclase CruA: Anacy_0335; lycopene cyclase CruP: Anacy_2266.
2. gamma-Carotene <=> beta-Carotene (R03824, EC 5.5.1.19). Catalysed by lycopene cyclase CruA: Anacy_0335; lycopene cyclase CruP: Anacy_2266.
3. beta-Carotene => beta-Cryptoxanthin. beta-Carotene + 2 Reduced ferredoxin + H+ + Oxygen <=> beta-Cryptoxanthin + 2 Oxidized ferredoxin + H2O (R07558, EC 1.14.13.-). Catalysed by beta-carotene hydroxylase: Anacy_4917.
4. beta-Cryptoxanthin => Zeaxanthin. beta-Cryptoxanthin + 2 Reduced ferredoxin + H+ + Oxygen <=> Zeaxanthin + 2 Oxidized ferredoxin + H2O (R07559, EC 1.14.13.-). Catalysed by beta-carotene hydroxylase: Anacy_4917.

[C10-C20 isoprenoid biosynthesis, bacteria (module M00364, complete in this genome)]
1. Dimethylallyl diphosphate + Isopentenyl diphosphate <=> Geranyl diphosphate. Dimethylallyl diphosphate + Isopentenyl diphosphate <=> Diphosphate + Geranyl diphosphate (R01658, EC 2.5.1.1). Catalysed by geranylgeranyl diphosphate synthase, type II: Anacy_3246.
2. Geranyl diphosphate + Isopentenyl diphosphate <=> trans,trans-Farnesyl diphosphate. Geranyl diphosphate + Isopentenyl diphosphate <=> Diphosphate + trans,trans-Farnesyl diphosphate (R02003, EC 2.5.1.10). Catalysed by geranylgeranyl diphosphate synthase, type II: Anacy_3246.
3. trans,trans-Farnesyl diphosphate + Isopentenyl diphosphate <=> Geranylgeranyl diphosphate. trans,trans-Farnesyl diphosphate + Isopentenyl diphosphate <=> Diphosphate + Geranylgeranyl diphosphate (R02061, EC 2.5.1.29). Catalysed by geranylgeranyl diphosphate synthase, type II: Anacy_3246.

[Proline biosynthesis, glutamate => proline (module M00015, complete in this genome)]
1. L-Glutamate <=> L-Glutamyl 5-phosphate. ATP + L-Glutamate <=> ADP + L-Glutamyl 5-phosphate (R00239, EC 2.7.2.11). Catalysed by glutamate 5-kinase: Anacy_3696.
2. L-Glutamyl 5-phosphate <=> L-Glutamate 5-semialdehyde. L-Glutamate 5-semialdehyde + Orthophosphate + NADP+ <=> L-Glutamyl 5-phosphate + NADPH + H+ (R03313, EC 1.2.1.41). Catalysed by glutamate-5-semialdehyde dehydrogenase: Anacy_4413, Anacy_4782.
3. L-Glutamate 5-semialdehyde <=> (S)-1-Pyrroline-5-carboxylate. L-Glutamate 5-semialdehyde <=> (S)-1-Pyrroline-5-carboxylate + H2O (R03314). Non-enzymatic.
4. (S)-1-Pyrroline-5-carboxylate <=> L-Proline. L-Proline + NADP+ <=> (S)-1-Pyrroline-5-carboxylate + NADPH + H+ (R01251, EC 1.5.1.2). Catalysed by pyrroline-5-carboxylate reductase: Anacy_3077.

[Acylglycerol degradation (module M00098, complete in this genome)]
1. Triacylglycerol <=> 1,2-Diacyl-sn-glycerol. Triacylglycerol + H2O <=> 1,2-Diacyl-sn-glycerol + Fatty acid (R02250, EC 3.1.1.3). Catalysed by triacylglycerol lipase: Anacy_0762, Anacy_5597.
2. 1,2-Diacyl-sn-glycerol <=> 1-Acylglycerol. 1,2-Diacyl-sn-glycerol + H2O <=> 1-Acylglycerol + Fatty acid (R02687, EC 3.1.1.3). Catalysed by triacylglycerol lipase: Anacy_0762, Anacy_5597.
3. 1-Acylglycerol <=> Glycerol. 1-Acylglycerol + H2O <=> Glycerol + Fatty acid (R01351, EC 3.1.1.23). Catalysed by acylglycerol lipase: Anacy_2406.

[Cysteine biosynthesis, serine => cysteine (module M00021, complete in this genome)]
1. L-Serine <=> O-Acetyl-L-serine. L-Serine + Acetyl-CoA <=> O-Acetyl-L-serine + CoA (R00586, EC 2.3.1.30). Catalysed by serine O-acetyltransferase: Anacy_0214, Anacy_1008.
2. O-Acetyl-L-serine + Hydrogen sulfide <=> L-Cysteine. O-Acetyl-L-serine + Hydrogen sulfide <=> L-Cysteine + Acetate (R00897, EC 2.5.1.47). Catalysed by cysteine synthase: Anacy_1242, Anacy_3460, Anacy_3866, Anacy_4933.

[UDP-Gal biosynthesis, Gal => UDP-Gal (module M00554, complete in this genome)]
1. alpha-D-Galactose <=> alpha-D-Galactose 1-phosphate. ATP + alpha-D-Galactose <=> ADP + alpha-D-Galactose 1-phosphate (R01092, EC 2.7.1.6). Catalysed by galactokinase: Anacy_1926.
2. alpha-D-Galactose 1-phosphate <=> UDP-alpha-D-galactose. UDP-glucose + alpha-D-Galactose 1-phosphate <=> D-Glucose 1-phosphate + UDP-alpha-D-galactose (R00955, EC 2.7.7.12). Catalysed by UDPglucose--hexose-1-phosphate uridylyltransferase: Anacy_1929.

[Proline degradation, proline => glutamate (module M00970, complete in this genome)]
1. L-Proline <=> (S)-1-Pyrroline-5-carboxylate. L-Proline + Quinone <=> (S)-1-Pyrroline-5-carboxylate + Hydroquinone (R01253, EC 1.5.5.2). Catalysed by RHH-type transcriptional regulator, proline utilization regulon repressor / proline dehydrogenase / delta 1-pyrroline-5-carboxylate dehydrogenase: Anacy_1944.
2. (S)-1-Pyrroline-5-carboxylate <=> L-Glutamate 5-semialdehyde. L-Glutamate 5-semialdehyde <=> (S)-1-Pyrroline-5-carboxylate + H2O (R03314). Non-enzymatic.
3. L-Glutamate 5-semialdehyde <=> L-Glutamate. L-Glutamate 5-semialdehyde + NADP+ + H2O <=> L-Glutamate + NADPH + H+ (R13148, EC 1.2.1.88). Catalysed by RHH-type transcriptional regulator, proline utilization regulon repressor / proline dehydrogenase / delta 1-pyrroline-5-carboxylate dehydrogenase: Anacy_1944.

[UDP-Galf biosynthesis, UDP-Glc => UDP-Galf (module M01004, complete in this genome)]
1. UDP-glucose <=> UDP-alpha-D-galactose (R00291, EC 5.1.3.2). Catalysed by UDP-glucose 4-epimerase: Anacy_1441, Anacy_1443, Anacy_1933, Anacy_2281, Anacy_6112, Anacy_6114.
2. UDP-alpha-D-galactose <=> UDP-alpha-D-galactofuranose (R00505, EC 5.4.99.9). Catalysed by UDP-galactopyranose mutase: Anacy_1936, Anacy_4905.

[Reductive pentose phosphate cycle (Calvin cycle) (module M00165, partly present)]
1. CO2 + D-Ribulose 1,5-bisphosphate <=> 3-Phospho-D-glycerate. D-Ribulose 1,5-bisphosphate + CO2 + H2O <=> 2 3-Phospho-D-glycerate (R00024, EC 4.1.1.39). Catalysed by ribulose-bisphosphate carboxylase large chain: Anacy_0029; ribulose-bisphosphate carboxylase small chain: Anacy_0031.
2. 3-Phospho-D-glycerate <=> 3-Phospho-D-glyceroyl phosphate. Reaction R01512 (Anacy_5268), as in step 3 of module M00002.
3. 3-Phospho-D-glyceroyl phosphate <=> D-Glyceraldehyde 3-phosphate. Reaction R01061 (Anacy_0503, Anacy_0265), as in step 2 of module M00002. Alternatively: Reaction R01063 (Anacy_0265), as in step 2 of module M00002.
4. D-Glyceraldehyde 3-phosphate <=> Glycerone phosphate. Reaction R01015 (Anacy_2553), as in step 1 of module M00002.
5. D-Glyceraldehyde 3-phosphate + Glycerone phosphate <=> D-Fructose 1,6-bisphosphate. D-Fructose 1,6-bisphosphate <=> Glycerone phosphate + D-Glyceraldehyde 3-phosphate (R01068, EC 4.1.2.13). Catalysed by fructose-bisphosphate aldolase, class II: Anacy_5396; fructose-bisphosphate aldolase, class I: Anacy_3596.
6. D-Fructose 1,6-bisphosphate <=> D-Fructose 6-phosphate. D-Fructose 1,6-bisphosphate + H2O <=> D-Fructose 6-phosphate + Orthophosphate (R00762, EC 3.1.3.11). Catalysed by fructose-1,6-bisphosphatase I: Anacy_1022; fructose-1,6-bisphosphatase II / sedoheptulose-1,7-bisphosphatase: Anacy_2453.
7. D-Fructose 6-phosphate + D-Glyceraldehyde 3-phosphate <=> D-Erythrose 4-phosphate + D-Xylulose 5-phosphate. Reaction R01067 (Anacy_1061, Anacy_4172), as in step 1 of module M00007.
